A KEGG organism pathway
Organism: Myroides sp. ZB35 (Prokaryotes > Bacteria > Bacteroidota > Myroides)
Derived from the reference map by orthology, which does not show that the pathway is active here.
Only part of this genome's gene assignments is listed here.

Reaction sequence 1 (genes listed for only part of it)
(1) L-Tryptophan => L-Formylkynurenine. L-Tryptophan + Oxygen <=> L-Formylkynurenine (R00678, EC 1.13.11.11). Catalysed by tryptophan 2,3-dioxygenase: BK054_06210.
(2) L-Formylkynurenine => L-Kynurenine. Reaction R01959.
(3) L-Kynurenine => 3-Hydroxy-L-kynurenine. L-Kynurenine + Oxygen + NADPH + H+ <=> 3-Hydroxy-L-kynurenine + NADP+ + H2O (R01960, EC 1.14.13.9). Catalysed by kynurenine 3-monooxygenase: BK054_08815.
(4) 3-Hydroxy-L-kynurenine => 3-Hydroxyanthranilate. 3-Hydroxy-L-kynurenine + H2O <=> 3-Hydroxyanthranilate + L-Alanine (R02668, EC 3.7.1.3). Catalysed by kynureninase: BK054_08805, BK054_13480.
(5) 3-Hydroxyanthranilate => 2-Amino-3-carboxymuconate semialdehyde. 3-Hydroxyanthranilate + Oxygen <=> 2-Amino-3-carboxymuconate semialdehyde (R02665, EC 1.13.11.6). Catalysed by 3-hydroxyanthranilate 3,4-dioxygenase: BK054_04920.
(6) 2-Amino-3-carboxymuconate semialdehyde => 2-Aminomuconate semialdehyde. Reaction R04323.
(7) 2-Aminomuconate semialdehyde => 2-Aminomuconate. Reaction R03889.

Further reactions
* 3-Hydroxyanthranilate => Cinnavalininate. 2 3-Hydroxyanthranilate + 4 Oxygen <=> Cinnavalininate + 2 Superoxide + 2 Hydrogen peroxide + 2 H+ (R02670, EC 1.11.1.6). Catalysed by catalase: BK054_10215, BK054_17405.
* Indole-3-acetaldehyde => Indole-3-acetate. Indole-3-acetaldehyde + NAD+ + H2O <=> Indole-3-acetate + NADH + H+ (R02678, EC 1.2.1.3). Catalysed by aldehyde dehydrogenase (NAD+): BK054_12625.
* L-Formylkynurenine => Formylanthranilate. L-Formylkynurenine + H2O <=> Formylanthranilate + L-Alanine (R03936, EC 3.7.1.3). Catalysed by kynureninase: BK054_08805, BK054_13480.
* L-Kynurenine => Anthranilate. L-Kynurenine + H2O <=> Anthranilate + L-Alanine (R00987, EC 3.7.1.3). Catalysed by kynureninase: BK054_08805, BK054_13480.
* 2-Oxoadipate => Glutaryl-CoA. 2-Oxoadipate + CoA + NAD+ <=> Glutaryl-CoA + CO2 + NADH + H+ (R01933, EC 1.2.1.-). Catalysed by dihydrolipoyl dehydrogenase: BK054_09290, BK054_14115; 2-oxoglutarate dehydrogenase E2 component (dihydrolipoamide succinyltransferase): BK054_02175, BK054_07775.
* Glutaryl-CoA => Crotonoyl-CoA. Glutaryl-CoA + Electron-transferring flavoprotein <=> Crotonoyl-CoA + Reduced electron-transferring flavoprotein + CO2 (R02488, EC 1.3.8.6). Catalysed by glutaryl-CoA dehydrogenase: BK054_06820.
* Acetoacetyl-CoA => Acetyl-CoA. 2 Acetyl-CoA <=> CoA + Acetoacetyl-CoA (R00238, EC 2.3.1.9). Catalysed by acetyl-CoA C-acetyltransferase: BK054_00945.
* 5-Hydroxyindoleacetaldehyde => 5-Hydroxyindoleacetate. 5-Hydroxyindoleacetaldehyde + NAD+ + H2O <=> 5-Hydroxyindoleacetate + H+ + NADH (R04903, EC 1.2.1.3). Catalysed by aldehyde dehydrogenase (NAD+): BK054_12625.

The pathway described above: Tryptophan metabolism - Myroides sp. ZB35
KEGG pathway myz00380
Class: Metabolism > Amino acid metabolism
